SRR9222296.asm1 (Gibbons-Lab/2021_microbiome_course_data): Transport (part 1 of 2)
Organism: an organism or community that the file does not name
182 reactions and 162 genes.
The model file names no subsystems; reactions are grouped by the subsystem or pathway that their identifiers have in BiGG, VMH, KEGG or MetaCyc, so a group may be only a fragment of its pathway.

- 2 Hydroxymethyl phenol [extracellular space] + H+ [extracellular space] <=> 2 Hydroxymethyl phenol [cytosol] + H+ [cytosol]. 2  hydroxymethyl phenol transport inout via proton symport, no gene assigned.
- 2-Oxobutanoate [extracellular space] <=> 2-Oxobutanoate [cytosol]. 2-Oxobutanoate transport (transport mechanism unknown - evidence from biolog data), no gene assigned.
- 2-Phosphoglycolate [extracellular space] + H+ [extracellular space] <=> 2-Phosphoglycolate [cytosol] + H+ [cytosol]. 2 Phosphoglycolate transport inout via proton symport, no gene assigned.
- 3 CMP [extracellular space] + H+ [extracellular space] => 3 CMP [cytosol] + H+ [cytosol]. 3  CMP transport in via proton symport, no gene assigned.
- 3 methylbutanoic acid [cytosol] + H+ [cytosol] <=> 3 methylbutanoic acid [extracellular space] + H+ [extracellular space]. 3 methylbutanoic acid transport H symport, no gene assigned.
- 3 UMP [extracellular space] + H+ [extracellular space] => 3 UMP [cytosol] + H+ [cytosol]. 3  UMP transport in via proton symport, no gene assigned.
- 4-Hydroxy-benzyl alcohol [extracellular space] <=> 4-Hydroxy-benzyl alcohol [cytosol]. MNXR68734, no gene assigned.
- Trans 4 Hydroxy L proline [extracellular space] <=> Trans 4 Hydroxy L proline [cytosol]. Trans-4-Hydroxy-L-proline transport (transport mechanism unknown - evidence from biolog data), no gene assigned.
- Acetoacetate [extracellular space] <=> Acetoacetate [cytosol]. Acetoacetate transport (transport mechanism unknown - evidence from biolog data), no gene assigned.
- N-Acetyl-D-glucosamine [extracellular space] + Phosphoenolpyruvate [cytosol] => N-Acetyl-D-glucosamine 6-phosphate [cytosol] + Pyruvate [cytosol]. N-Acetyl-D-glucosamine transport via PEP:Pyr PTS, encoded by k79_52_104 or (k79_96_73 and k79_96_74) or (k79_73_199 and k79_96_73 and k79_96_74) or (k79_73_199 and k79_96_73 and k79_96_74 and k79_96_76).
- D-Galactose [extracellular space] + Phosphoenolpyruvate [cytosol] <=> D-Galactose 6-phosphate [cytosol] + Pyruvate [cytosol]. Galactose transport via PTS, encoded by k79_92_2 and k79_96_73 and k79_96_74.
- Lactose [extracellular space] + Phosphoenolpyruvate [cytosol] <=> Lactose-6-phosphate [cytosol] + Pyruvate [cytosol]. Lactose transport via PEP:Pyr PTS, encoded by k79_92_2.
- Adenosine [extracellular space] + H+ [extracellular space] => Adenosine [cytosol] + H+ [cytosol]. Adenosine transport in via proton symport, encoded by k79_73_162.
- L-Alanine [extracellular space] + ATP [cytosol] + H2O [cytosol] => ADP [cytosol] + L-Alanine [cytosol] + H+ [cytosol] + Phosphate [cytosol]. L-alanine transport via ABC system, encoded by k79_12_6 or k79_22_9 or k79_73_139 or k79_99_10 or (k79_46_26 and k79_94_18).
- Arbutin [extracellular space] + Phosphoenolpyruvate [cytosol] => Arbutin 6-phosphate [cytosol] + Pyruvate [cytosol]. Arbutin transport via PEPPyr PTS, encoded by (k79_96_73 and k79_96_74) or (k79_96_73 and k79_96_75) or (k79_52_104 and k79_96_73 and k79_96_74).
- L-Arabinose [extracellular space] + ATP [cytosol] + H2O [cytosol] => ADP [cytosol] + L-Arabinose [cytosol] + H+ [cytosol] + Phosphate [cytosol]. L-arabinose transport via ABC system (EC 3.6.3.17), encoded by k79_100_26 and k79_109_73.
- L-Arabinose [extracellular space] + H+ [extracellular space] => L-Arabinose [cytosol] + H+ [cytosol]. L-arabinose transport via proton symport, encoded by k79_100_30 or k79_117_44.
- L-Ascorbate [extracellular space] + Phosphoenolpyruvate [cytosol] => L-ascorbate-6-phosphate [cytosol] + Pyruvate [cytosol]. L-ascorbate transport via PEP:Pyr PTS, encoded by k79_41_28 and k79_96_73 and k79_96_74.
- L-Aspartate [extracellular space] + ATP [cytosol] + H2O [cytosol] => ADP [cytosol] + L-Aspartate [cytosol] + H+ [cytosol] + Phosphate [cytosol]. L-aspartate transport via ABC system (EC 3.6.3.21), encoded by k79_12_6 or k79_22_9 or k79_73_139 or k79_99_10 or (k79_12_5 and k79_12_6) or (k79_108_33 and k79_115_47 and k79_99_11).
- L-Aspartate [extracellular space] + H+ [extracellular space] => L-Aspartate [cytosol] + H+ [cytosol]. L aspartate reversible transport via proton symport, encoded by k79_101_57 or k79_98_23.
- ATP [cytosol] + Biotin [extracellular space] + H2O [cytosol] => ADP [cytosol] + Biotin [cytosol] + H+ [cytosol] + Phosphate [cytosol]. Biotin ABC transporter, encoded by k79_60_4 and k79_60_5 and k79_60_6 and k79_93_56.
- ATP [cytosol] + Calcium [cytosol] + H2O [cytosol] => ADP [cytosol] + Calcium [extracellular space] + H+ [cytosol] + Phosphate [cytosol]. Calcium efflux  via ABC system (EC 3.6.3.8), encoded by k79_109_76 or k79_123_9.
- Calcium [cytosol] + H+ [extracellular space] => Calcium [extracellular space] + H+ [cytosol]. Calcium transport inout via proton antiporter, encoded by k79_98_9.
- ATP [cytosol] + Cadmium [cytosol] + H2O [cytosol] => ADP [cytosol] + Cadmium [extracellular space] + H+ [cytosol] + Phosphate [cytosol]. Cadmium transport out via ABC system (EC 3.6.3.3, 3.6.3.46), encoded by k79_104_19 or k79_104_3.
- ATP [cytosol] + Cellobiose [extracellular space] + H2O [cytosol] => ADP [cytosol] + Cellobiose [cytosol] + H+ [cytosol] + Phosphate [cytosol]. Cellobiose transport via ATP transporter, encoded by k79_123_45.
- ATP [cytosol] + Choline sulfate [extracellular space] + H2O [cytosol] => ADP [cytosol] + Choline sulfate [cytosol] + H+ [cytosol] + Phosphate [cytosol]. Choline sulfate transport in via ABC system, encoded by k79_117_41 or k79_56_26.
- CoA [extracellular space] <=> CoA [cytosol]. COAt, no gene assigned.
- ATP [cytosol] + L-Carnitine [extracellular space] + H2O [cytosol] => ADP [cytosol] + L-Carnitine [cytosol] + H+ [cytosol] + Phosphate [cytosol]. L-carnitine transport via ABC system, encoded by k79_117_41 or k79_56_26.
- ATP [cytosol] + L-Cysteine [extracellular space] + H2O [cytosol] => ADP [cytosol] + L-Cysteine [cytosol] + H+ [cytosol] + Phosphate [cytosol]. L-cysteine transport via ABC system (EC 3.6.3.21), encoded by k79_12_6 or k79_22_9 or k79_73_139 or k79_99_10 or (k79_22_9 and k79_99_10).
- Cytidine [extracellular space] + H+ [extracellular space] => Cytidine [cytosol] + H+ [cytosol]. Cytidine transport in via proton symport, encoded by k79_73_162.
- Chloride [extracellular space] <=> Chloride [cytosol]. Major Facilitator(MFS) TCDB:2.A.1.14.6, encoded by k79_118_14.
- D-Alanine [extracellular space] + H+ [extracellular space] => D-Alanine [cytosol] + H+ [cytosol]. D-alanine transport via proton symport, encoded by k79_101_52 or k79_89_37.
- Dodecanoate (n-C12:0) [periplasm] + H+ [periplasm] => Dodecanoate (n-C12:0) [cytosol] + H+ [cytosol]. Dodecanoate transport via proton symport, no gene assigned.
- Dextrin [extracellular space] + H+ [extracellular space] => Dextrin [cytosol] + H+ [cytosol]. Dextrin transport in via proton symport, no gene assigned.
- Diacetyl [cytosol] <=> Diacetyl [extracellular space]. Diacetyl diffusion, no gene assigned.
- Ala L asp L [extracellular space] + ATP [cytosol] + H2O [cytosol] => ADP [cytosol] + Ala L asp L [cytosol] + H+ [cytosol] + Phosphate [cytosol]. Dipeptide transport via ABC system  ala asp, encoded by k79_118_62 and k79_60_21 and k79_60_22 and k79_60_23.
- ATP [cytosol] + Gly glu L [extracellular space] + H2O [cytosol] => ADP [cytosol] + Gly glu L [cytosol] + H+ [cytosol] + Phosphate [cytosol]. Dipeptide transport via ABC system  gly glu, encoded by k79_118_62 and k79_60_21 and k79_60_22 and k79_60_23.
- ATP [cytosol] + H2O [cytosol] + Met L ala L C8H16N2O3S [extracellular space] => ADP [cytosol] + H+ [cytosol] + Met L ala L C8H16N2O3S [cytosol] + Phosphate [cytosol]. Dipeptide transport via ABC system  met ala, encoded by k79_118_62 and k79_60_21 and k79_60_22 and k79_60_23.
- ATP [cytosol] + Gly asp L [extracellular space] + H2O [cytosol] => ADP [cytosol] + Gly asp L [cytosol] + H+ [cytosol] + Phosphate [cytosol]. Dipeptide transport via ABC system  gly asp, encoded by k79_118_62 and k79_60_21 and k79_60_22 and k79_60_23.
- ATP [cytosol] + Gly pro L C7H12N2O3 [extracellular space] + H2O [cytosol] => ADP [cytosol] + Gly pro L C7H12N2O3 [cytosol] + H+ [cytosol] + Phosphate [cytosol]. Dipeptide transport via ABC system  gly pro L, encoded by k79_118_62 and k79_60_21 and k79_60_22 and k79_60_23.
- ATP [cytosol] + Cys Gly [extracellular space] + H2O [cytosol] => ADP [cytosol] + Cys Gly [cytosol] + H+ [cytosol] + Phosphate [cytosol]. Dipeptide transport via ABC system  cgly, encoded by k79_118_62 and k79_60_21 and k79_60_22 and k79_60_23.
- Ala L glu L [extracellular space] + ATP [cytosol] + H2O [cytosol] => ADP [cytosol] + Ala L glu L [cytosol] + H+ [cytosol] + Phosphate [cytosol]. Dipeptide transport via ABC system  ala glu, encoded by k79_118_62 and k79_60_21 and k79_60_22 and k79_60_23.
- ATP [cytosol] + Gly asn L [extracellular space] + H2O [cytosol] => ADP [cytosol] + Gly asn L [cytosol] + H+ [cytosol] + Phosphate [cytosol]. Dipeptide transport via ABC system  gly asn, encoded by k79_118_62 and k79_60_21 and k79_60_22 and k79_60_23.
- 5'-deoxyribose [cytosol] => 5'-deoxyribose [extracellular space]. 5-Deoxy-D-ribose transport by diffusion, no gene assigned.
- H+ [extracellular space] + D-Serine [extracellular space] => H+ [cytosol] + D-Serine [cytosol]. D-serine transport via proton symport, encoded by k79_101_52.
- 1-deoxy-D-xylulose [extracellular space] <=> 1-deoxy-D-xylulose [periplasm]. 1-deoxy-d-xyluose transport, no gene assigned.
- ATP [cytosol] + Fe2+ [extracellular space] + H2O [cytosol] => ADP [cytosol] + Fe2+ [cytosol] + H+ [cytosol] + Phosphate [cytosol]. Iron (II) transport via ABC system, encoded by k79_101_81 or k79_28_1 or k79_48_10 or k79_48_11 or k79_48_12 or k79_48_9 or (k79_28_1 and k79_28_2) or (k79_52_89 and k79_52_90) or (k79_52_88 and k79_52_90 and k79_52_91) or (k79_52_89 and k79_52_90 and k79_52_91).
- ATP [cytosol] + Fe(III)dicitrate [extracellular space] + H2O [cytosol] => ADP [cytosol] + 2 Citrate [cytosol] + Iron (Fe3+) [cytosol] + H+ [cytosol] + Phosphate [cytosol]. Iron transport from ferric-dicitrate via ABC system, encoded by k79_52_88 and k79_52_90.
- ATP [cytosol] + Iron (Fe3+) [extracellular space] + H2O [cytosol] => ADP [cytosol] + Iron (Fe3+) [cytosol] + H+ [cytosol] + Phosphate [cytosol]. Iron (III) transport via ABC system (EC 3.6.3.30), encoded by k79_105_24 or k79_52_26 or k79_52_64 or k79_52_65 or (k79_52_26 and k79_52_65) or (k79_52_64 and k79_52_65) or (k79_52_90 and k79_52_91).
- ATP [cytosol] + 2 Citrate [extracellular space] + Iron (Fe3+) [extracellular space] + H2O [cytosol] => ADP [cytosol] + 2 Citrate [cytosol] + Iron (Fe3+) [cytosol] + H+ [cytosol] + Phosphate [cytosol]. Iron  III  dicitrate transport via ABC system, encoded by k79_52_89 or (k79_52_64 and k79_52_65) or (k79_52_89 and k79_52_90).
- Formate [extracellular space] + H+ [extracellular space] => Formate [cytosol] + H+ [cytosol]. Formate transport in via proton symport, encoded by k79_82_103.
- D-Fructose [extracellular space] + Phosphoenolpyruvate [cytosol] => D-Fructose 1-phosphate [cytosol] + Pyruvate [cytosol]. D-fructose transport via PEP:Pyr PTS, encoded by k79_123_30 or k79_29_29 or k79_89_79 or (k79_41_28 and k79_41_29) or (k79_89_78 and k79_89_80) or (k79_89_79 and k79_89_80) or (k79_96_73 and k79_96_74) or (k79_29_29 and k79_96_73 and k79_96_74) or (k79_89_78 and k79_89_79 and k79_89_80) or (k79_89_79 and k79_96_73 and k79_96_74) or (k79_89_80 and k79_96_73 and k79_96_74) or (k79_89_78 and k79_89_79 and k79_89_80 and k79_96_73 and k79_96_74).
- Fumarate [extracellular space] + H+ [extracellular space] => Fumarate [cytosol] + H+ [cytosol]. Fumarate reversible transport via symport, encoded by k79_101_57.
- D Galactarate [extracellular space] + H+ [extracellular space] => D Galactarate [cytosol] + H+ [cytosol]. Galactarate transport in via proton symport, no gene assigned.
- D-Galactarate [extracellular space] <=> D-Galactarate [cytosol]. D-Galactarate transport (transport mechanism unknown - evidence from biolog data), no gene assigned.
- ATP [cytosol] + Galactomannan(n=4 repeat units mannose, alpha-1,4 man) [extracellular space] + H2O [cytosol] => ADP [cytosol] + Galactomannan(n=4 repeat units mannose, alpha-1,4 man) [cytosol] + H+ [cytosol] + Phosphate [cytosol]. Galactomannan transport via ABC system, encoded by k79_109_23 and k79_118_60 and k79_60_21 and k79_60_23 and k79_96_18.
- ATP [cytosol] + Galactomannan(n=6 repeat units mannose, alpha-1,4 man) [extracellular space] + H2O [cytosol] => ADP [cytosol] + Galactomannan(n=6 repeat units mannose, alpha-1,4 man) [cytosol] + H+ [cytosol] + Phosphate [cytosol]. Galactomannan transport via ABC system, encoded by k79_109_23 and k79_118_60 and k79_60_21 and k79_60_23 and k79_96_18.
- Galactitol [extracellular space] + Phosphoenolpyruvate [cytosol] => Galactitol 1-phosphate [cytosol] + Pyruvate [cytosol]. Galactitol transport via PEP:Pyr PTS, encoded by k79_96_73 and k79_96_74.
- D-Galacturonate [extracellular space] + H+ [extracellular space] => D-Galacturonate [cytosol] + H+ [cytosol]. D-galacturonate transport via proton symport, reversible, encoded by k79_31_27.
- ATP [cytosol] + D-Galactose [extracellular space] + H2O [cytosol] => ADP [cytosol] + D-Galactose [cytosol] + H+ [cytosol] + Phosphate [cytosol]. D-galactose transport via ABC system (EC 3.6.3.17), encoded by k79_0_2 and k79_0_3.
- D-Galactose [extracellular space] + H+ [extracellular space] => D-Galactose [cytosol] + H+ [cytosol]. D galactose transport in via proton symport, encoded by k79_100_30.
- D-Glucosamine [extracellular space] + Phosphoenolpyruvate [cytosol] => D-Glucosamine 6-phosphate [cytosol] + Pyruvate [cytosol]. D-glucosamine transport via PEP:Pyr PTS, encoded by k79_100_16 or k79_52_104 or (k79_96_73 and k79_96_74) or (k79_96_73 and k79_96_74 and k79_96_76).
- ATP [cytosol] + Glucomannan (n=4 repeat units, glc beta-1,4 man) [extracellular space] + H2O [cytosol] => ADP [cytosol] + Glucomannan (n=4 repeat units, glc beta-1,4 man) [cytosol] + H+ [cytosol] + Phosphate [cytosol]. Glucomannan transport via ABC system, encoded by k79_109_23 and k79_118_60 and k79_60_21 and k79_60_23 and k79_96_18.
- ATP [cytosol] + Glucomannan (n=6 repeat units, glc beta-1,4 man) [extracellular space] + H2O [cytosol] => ADP [cytosol] + Glucomannan (n=6 repeat units, glc beta-1,4 man) [cytosol] + H+ [cytosol] + Phosphate [cytosol]. Glucomannan transport via ABC system, encoded by k79_109_23 and k79_118_60 and k79_60_21 and k79_60_23 and k79_96_18.
- D-Gluconate [extracellular space] + H+ [extracellular space] => D-Gluconate [cytosol] + H+ [cytosol]. D-gluconate transport via proton symport, reversible, encoded by k79_22_56.
- D-Glucuronate [extracellular space] + H+ [extracellular space] => D-Glucuronate [cytosol] + H+ [cytosol]. D-glucuronate transport via proton symport, reversible, encoded by k79_31_27.
- ATP [cytosol] + D-Glucose [extracellular space] + H2O [cytosol] => ADP [cytosol] + D-Glucose [cytosol] + H+ [cytosol] + Phosphate [cytosol]. D-glucose transport via ABC system (EC 3.6.3.17), encoded by (k79_0_2 and k79_0_3) or (k79_100_26 and k79_117_45) or (k79_100_27 and k79_12_3) or (k79_100_25 and k79_100_26 and k79_100_27 and k79_12_3).
- D-Glucose [extracellular space] + Phosphoenolpyruvate [cytosol] => D-Glucose 6-phosphate [cytosol] + Pyruvate [cytosol]. D-glucose transport via PEP:Pyr PTS, encoded by k79_52_104 or k79_73_109 or (k79_96_73 and k79_96_74) or (k79_96_75 and k79_96_76) or (k79_89_79 and k79_96_73 and k79_96_74) or (k79_89_80 and k79_96_73 and k79_96_74) or (k79_96_73 and k79_96_74 and k79_96_76) or (k79_93_73 and k79_96_73 and k79_96_74 and k79_96_76).
- ATP [cytosol] + L-Glutamine [extracellular space] + H2O [cytosol] => ADP [cytosol] + L-Glutamine [cytosol] + H+ [cytosol] + Phosphate [cytosol]. L-glutamine transport via ABC system (EC 3.6.3.21), encoded by k79_12_6 or k79_22_9 or k79_56_23 or k79_73_139 or k79_99_10 or (k79_12_6 and k79_22_9) or (k79_22_9 and k79_99_10) or (k79_12_5 and k79_22_10 and k79_22_9) or (k79_115_47 and k79_115_48 and k79_115_49 and k79_115_50).
- ATP [cytosol] + Beta-1,3/1,4-glucan (Barley, n=6, Glc beta1->3,4 Glc) [extracellular space] + H2O [cytosol] => ADP [cytosol] + Beta-1,3/1,4-glucan (Barley, n=6, Glc beta1->3,4 Glc) [cytosol] + H+ [cytosol] + Phosphate [cytosol]. Glucan transport via ATP transporter, no gene assigned.
- ATP [cytosol] + Beta-1,3/1,4-glucan (Barley, n=4, Glc beta1->3,4 Glc) [extracellular space] + H2O [cytosol] => ADP [cytosol] + Beta-1,3/1,4-glucan (Barley, n=4, Glc beta1->3,4 Glc) [cytosol] + H+ [cytosol] + Phosphate [cytosol]. Glucan transport via ATP transporter, no gene assigned.
- ATP [cytosol] + L-Glutamate [extracellular space] + H2O [cytosol] => ADP [cytosol] + L-Glutamate [cytosol] + H+ [cytosol] + Phosphate [cytosol]. L-glutamate transport via ABC system (EC 3.6.3.21), encoded by k79_12_6 or k79_22_9 or k79_73_139 or k79_99_10 or (k79_12_5 and k79_12_6) or (k79_12_6 and k79_22_9) or (k79_108_33 and k79_115_47 and k79_99_11).
- L-Glutamate [extracellular space] + H+ [extracellular space] => L-Glutamate [cytosol] + H+ [cytosol]. L glutamate transport via proton symport  reversible, encoded by k79_101_57 or k79_98_23.
- L-Glutamate [extracellular space] + Sodium [extracellular space] => L-Glutamate [cytosol] + Sodium [cytosol]. Na+/glutamate symport, encoded by k79_101_57 or k79_98_23.
- ATP [cytosol] + Glycine betaine [extracellular space] + H2O [cytosol] => ADP [cytosol] + Glycine betaine [cytosol] + H+ [cytosol] + Phosphate [cytosol]. Glycine betaine transport via ABC system, encoded by k79_117_41 or k79_37_58 or k79_79_43 or k79_98_51 or (k79_35_4 and k79_37_58).
- ATP [cytosol] + Glycerol 3-phosphate [extracellular space] + H2O [cytosol] => ADP [cytosol] + Glycerol 3-phosphate [cytosol] + H+ [cytosol] + Phosphate [cytosol]. Sn-Glycerol 3-phosphate transport via ABC system (EC 3.6.3.20), encoded by (k79_109_72 and k79_2_13 and k79_2_14) or (k79_117_44 and k79_12_3 and k79_2_13).
- ATP [cytosol] + Glycine [periplasm] + H2O [cytosol] => ADP [cytosol] + Glycine [cytosol] + H+ [cytosol] + Phosphate [cytosol]. Glycine transport via ABC system, encoded by k79_79_56 or (k79_12_6 and k79_99_11).
- ATP [cytosol] + Reduced glutathione [extracellular space] + H2O [cytosol] => ADP [cytosol] + Reduced glutathione [cytosol] + H+ [cytosol] + Phosphate [cytosol]. Glutathione transport, encoded by (k79_12_6 and k79_22_9) or (k79_22_9 and k79_99_10) or (k79_60_24 and k79_96_21) or (k79_123_45 and k79_60_22 and k79_96_22) or (k79_123_45 and k79_96_21 and k79_96_22) or (k79_123_45 and k79_60_22 and k79_60_23 and k79_96_22) or (k79_123_45 and k79_60_22 and k79_96_20 and k79_96_22) or (k79_123_45 and k79_60_23 and k79_96_21 and k79_96_22) or (k79_123_45 and k79_96_20 and k79_96_21 and k79_96_22).
- Hydrogen sulfide [cytosol] <=> Hydrogen sulfide [extracellular space]. H2s transport (diffusion), spontaneous (no gene).
- ATP [cytosol] + H2O [cytosol] + Bicarbonate [extracellular space] => ADP [cytosol] + H+ [cytosol] + Bicarbonate [cytosol] + Phosphate [cytosol]. Bicarbonate transport via ABC, encoded by k79_117_41.
- ATP [cytosol] + H2O [cytosol] + Protoheme [extracellular space] => ADP [cytosol] + H+ [cytosol] + Protoheme [cytosol] + Phosphate [cytosol]. Heme transport via ABC system (EC 3.6.3.41), encoded by k79_52_26 or (k79_52_89 and k79_52_90).
- ATP [cytosol] + H2O [cytosol] + Hexanesulfonate [extracellular space] => ADP [cytosol] + H+ [cytosol] + Hexanesulfonate [cytosol] + Phosphate [cytosol]. Hexanesulfonate transport via ABC system, encoded by k79_37_58.
- Mercury charged 2 [extracellular space] <=> Mercury charged 2 [cytosol]. Mercury transport, encoded by k79_104_2.
- ATP [cytosol] + H2O [cytosol] + L-Histidine [extracellular space] => ADP [cytosol] + H+ [cytosol] + L-Histidine [cytosol] + Phosphate [cytosol]. L-histidine transport via ABC system (EC 3.6.3.21), encoded by k79_12_6 or k79_22_9 or k79_73_139 or k79_99_10.
- 4-Amino-5-hydroxymethyl-2-methylpyrimidine [extracellular space] + ATP [cytosol] + H2O [cytosol] => 4-Amino-5-hydroxymethyl-2-methylpyrimidine [cytosol] + ADP [cytosol] + H+ [cytosol] + Phosphate [cytosol]. Hydroxymethl pyrimidine phosphate ABC transport, encoded by k79_30_18 or (k79_30_18 and k79_30_19).
- H+ [extracellular space] + Hydroquinone [extracellular space] <=> H+ [cytosol] + Hydroquinone [cytosol]. Hydroquinone transport inout via proton symport, no gene assigned.
- Indole 3 acetaldehyde [cytosol] <=> Indole 3 acetaldehyde [extracellular space]. Indoleacetaldehyde transport  extracellular, no gene assigned.
- ATP [cytosol] + H2O [cytosol] + L-Isoleucine [extracellular space] => ADP [cytosol] + H+ [cytosol] + L-Isoleucine [cytosol] + Phosphate [cytosol]. L-isoleucine transport via ABC system, encoded by k79_12_6 or k79_22_9 or k79_73_139 or k79_99_10 or (k79_46_26 and k79_94_18).
- H+ [extracellular space] + L-Isoleucine [extracellular space] => H+ [cytosol] + L-Isoleucine [cytosol]. L isoleucine reversible transport via proton symport, encoded by k79_73_191.
- Myo-Inositol [extracellular space] <=> Myo-Inositol [cytosol]. Myo-Inositol transport (transport mechanism unknown - evidence from biolog data), no gene assigned.
- ATP [cytosol] + H2O [cytosol] + Myo-Inositol [extracellular space] => ADP [cytosol] + H+ [cytosol] + Myo-Inositol [cytosol] + Phosphate [cytosol]. Inositol transport in via ABC transport, encoded by k79_109_73 and k79_117_43.
- H+ [extracellular space] + Inosine [extracellular space] => H+ [cytosol] + Inosine [cytosol]. Inosine transport in via proton symport, encoded by k79_73_162.
- ATP [cytosol] + H2O [cytosol] + Lactose [extracellular space] => ADP [cytosol] + H+ [cytosol] + Lactose [cytosol] + Phosphate [cytosol]. Lactose transport via ABC system (import), encoded by k79_109_22 or (k79_100_26 and k79_117_45) or (k79_14_3 and k79_14_4).
- L-Cysteate [extracellular space] + ATP [cytosol] + H2O [cytosol] => L-Cysteate [cytosol] + ADP [cytosol] + H+ [cytosol] + Phosphate [cytosol]. Cysteate transport via ABC system, encoded by k79_37_58.